One subsystem of AGORA2 Campylobacter jejuni subsp jejuni LMG 23357, a genome-scale metabolic model of Campylobacter jejuni subsp jejuni LMG 23357, version 2.01: 19 reactions and 8 genes.

1. S-adenosylmethione:2-demthylmenaquinone methyltransferase (menaquinone 8)
   2-Demethylmenaquinone 8 + S-Adenosyl-L-methionine ⇌ S-Adenosyl-L-homocysteine + H+ + Menaquinone 8  (cytosol)
   Genes: 889246.3.365.peg

2. Chorismate dehydratase
   chorismate → 3-[(1-Carboxyvinyl)oxy]benzoate + H2O  (cytosol)
   Genes: 889246.3.1244.peg

3. Aminodeoxyfutalosine synthase
   3-[(1-Carboxyvinyl)oxy]benzoate + S-Adenosyl-L-methionine + H2O → 6-Amino-6-deoxyfutalosine + Bicarbonate + L-methionine  (cytosol)
   Genes: 889246.3.1348.peg

4. Aminodeoxyfutalosine deaminase
   6-Amino-6-deoxyfutalosine + H2O → Futalosinate + Ammonium  (cytosol)
   Genes: 889246.3.1310.peg

5. Futalosine hydrolase
   Futalosinate + H2O → Dehypoxanthine futalosinate + Hypoxanthine  (cytosol)
   Genes: 889246.3.1310.peg

6. Dehypoxanthine futalosine:S-adenosyl-L-methionine oxidoreductase (cyclizing)
   S-Adenosyl-L-methionine + Dehypoxanthine futalosinate → Cyclic dehypoxanthine futalosine + 5-Deoxyadenosine + H+ + L-methionine  (cytosol)
   Genes: 889246.3.615.peg

7. 1,4-dihydroxy-6-naphthoate synthase (predicted reaction)
   Cyclic dehypoxanthine futalosine → 1,4-dihydroxy-6-naphthoate + D-Glyceraldehyde  (cytosol)
   Genes: 889246.3.802.peg

8. 1,4-dihydroxy-6-naphthoate octaprenyltransferase (predicted reaction)
   1,4-dihydroxy-6-naphthoate + H+ + all-trans-Octaprenyl diphosphate → 2-Demethylmenaquinol 8 + CO2 + Diphosphate  (cytosol)
   Genes: 889246.3.854.peg or 889246.3.976.peg

9. S-adenosylmethione:2-demthylmenaquinole methyltransferase (menaquinone 8), EC 2.1.1.163
   2-Demethylmenaquinol 8 + S-Adenosyl-L-methionine → S-Adenosyl-L-homocysteine + H+ + Menaquinol 8  (cytosol)

10. Aminodeoxyfutalosine nucleosidase
   6-Amino-6-deoxyfutalosine + H2O → Adenine + Dehypoxanthine futalosinate + H+  (cytosol)
   Genes: 889246.3.1310.peg

11. Chorismate pyruvate lyase, EC 4.1.3.40
   chorismate → 4-hydroxybenzoate + Pyruvate  (cytosol)

12. Hydroxybenzoate octaprenyltransferase, EC 2.5.1.39
   4-hydroxybenzoate + all-trans-Octaprenyl diphosphate → 3-Octaprenyl-4-hydroxybenzoate + Diphosphate  (cytosol)

13. Octaprenyl-hydroxybenzoate decarboxylase, EC 4.1.1.-
   3-Octaprenyl-4-hydroxybenzoate + H+ → 2-Octaprenylphenol + CO2  (cytosol)

14. 2-Octaprenylphenol hydroxylase (anaerobic)
   2-Octaprenylphenol + 2 ATP + 3 H2O + NAD+ → 2-Octaprenyl-6-hydroxyphenol + 2 ADP + 3 H+ + NADH + 2 phosphate  (cytosol)

15. 2-octaprenyl-6-hydroxyphenol methylase, EC 2.1.1.222, 2.1.1.64
   2-Octaprenyl-6-hydroxyphenol + S-Adenosyl-L-methionine → 2-Octaprenyl-6-methoxyphenol + S-Adenosyl-L-homocysteine + H+  (cytosol)

16. 2-octaprenyl-6-methoxyphenol hydroxylase (anaerobic), EC 1.14.13.-
   2-Octaprenyl-6-methoxyphenol + 2 ATP + 3 H2O + NAD+ → 2-Octaprenyl-6-methoxy-1,4-benzoquinol + 2 ADP + 3 H+ + NADH + 2 phosphate  (cytosol)

17. 2-Octaprenyl-6-methoxy-benzoquinol methylase, EC 2.1.1.201
   2-Octaprenyl-6-methoxy-1,4-benzoquinol + S-Adenosyl-L-methionine → 2-Octaprenyl-3-methyl-6-methoxy- 1,4-benzoquinol + S-Adenosyl-L-homocysteine + H+  (cytosol)

18. 2-Octaprenyl-3-methyl-6-methoxy-1,4-benzoquinol hydroxylase (anaerobic), EC 1.14.13.-
   2-Octaprenyl-3-methyl-6-methoxy- 1,4-benzoquinol + 2 ATP + 3 H2O + NAD+ → 2-Octaprenyl-3-methyl-5-hydroxy-6-methoxy-1,4-benzoquinol + 2 ADP + 3 H+ + NADH + 2 phosphate  (cytosol)

19. 3-Dimethylubiquinonol 3-methyltransferase, EC 2.1.1.64
   2-Octaprenyl-3-methyl-5-hydroxy-6-methoxy-1,4-benzoquinol + S-Adenosyl-L-methionine → S-Adenosyl-L-homocysteine + H+ + Ubiquinol-8  (cytosol)

Subsystem: Ubiquinone and other terpenoid-quinone biosynthesis